Lactobacillus hamsteri DSM 5661 = JCM 6256 (Tjmoutinho/Lactobacillus): Thiamine metabolism
Organism: Lactobacillus hamsteri DSM 5661 = JCM 6256
6 reactions and 5 genes.
The model file names no subsystems; reactions are grouped by the subsystem or pathway that their identifiers have in BiGG, VMH, KEGG or MetaCyc, so a group may be only a fragment of its pathway.

1. ATP:thiamine diphosphotransferase (rxn00440_c), EC 2.7.6.2
   ATP + Thiamin <-> AMP + TPP + H+  (cytosol)
   Genes: 1423754_._3_._peg_._1106

2. ATP:thiamin-phosphate phosphotransferase (rxn00438_c), EC 2.7.4.16
   ATP + H+ + Thiamine phosphate <-> ADP + TPP  (cytosol)
   Genes: 1423754_._3_._peg_._1497

3. Thiamin hydrolase (rxn01537_c), EC 3.5.99.2
   H2O + Thiamin -> H+ + Toxopyrimidine + 4-Methyl-5--2-hydroxyethyl-thiazole  (cytosol)
   Genes: 1423754_._3_._peg_._1237

4. ATP:4-amino-5-hydroxymethyl-2-methylpyrimidine 5-phosphotransferase (rxn02484_c), EC 2.7.1.49
   ATP + Toxopyrimidine <-> ADP + H+ + 4-Amino-5-phosphomethyl-2-methylpyrimidine  (cytosol)
   Genes: 1423754_._3_._peg_._1197

5. ATP:4-amino-2-methyl-5-phosphomethylpyrimidine phosphotransferase (rxn03108_c), EC 2.7.4.7
   ATP + H+ + 4-Amino-5-phosphomethyl-2-methylpyrimidine <-> ADP + 4-Amino-2-methyl-5-diphosphomethylpyrimidine  (cytosol)
   Genes: 1423754_._3_._peg_._1197

6. 1-Deoxy-D-xylulose-5-phosphate pyruvate-lyase (carboxylating) (rxn03909_c), EC 2.2.1.7
   Pyruvate + H+ + Glyceraldehyde3-phosphate -> CO2 + 1-deoxy-D-xylulose5-phosphate  (cytosol)
   Genes: 1423754_._3_._peg_._1281